Path2Models BMID000000140614: Tyrosine metabolism
Organism: Lactobacillus brevis (strain ATCC 367 / JCM 1170)
10 reactions and 14 genes.
The model assigns no subsystems; reactions are grouped by the KEGG pathway of their KEGG reaction, so a group may be only a fragment of its pathway. Arrows are two-way because the pipeline did not curate directions.

reaction | equation | compartment | EC | gene rule | PMID
Succinate-semialdehyde:NADP+ oxidoreductase | 2 H(+) + succinate(2-) + NADPH ⇌ 4-oxobutanoate + H2O + NADP(+) | intracellular | 1.2.1.16, 1.2.1.79 | LVIS_0323 | -
Succinate-semialdehyde:NAD+ oxidoreductase | 2 H(+) + NADH(2-) + succinate(2-) ⇌ 4-oxobutanoate + H2O + NAD(+) | intracellular | 1.2.1.16, 1.2.1.24 | LVIS_0323 | -
3,4-dihydroxyphenylethyleneglycol:NAD+ oxidoreductase | 3,4-dihydroxyphenylethyleneglycol + NAD(+) ⇌ H(+) + NADH(2-) + 3,4-dihydroxymandelaldehyde | intracellular | 1.1.1.1 | LVIS_0119 or LVIS_0254 or LVIS_0869 or MetaCyc_GJ8S_119_MONOMER or MetaCyc_GJ8S_254_MONOMER or MetaCyc_GJ8S_1019_MONOMER | -
3,4-Dihydroxymandelaldehyde:NAD+ oxidoreductase | H(+) + H(+) + NADH(2-) + 3,4-dihydroxymandelate ⇌ 3,4-dihydroxymandelaldehyde + H2O + NAD(+) | intracellular | 1.2.1.3, 1.2.1.5 | MetaCyc_GJ8S_323_MONOMER | -
4-Hydroxyphenylethanol:NAD+ oxidoreductase | H(+) + NADH(2-) + (4-hydroxyphenyl)acetaldehyde ⇌ 2-(4-hydroxyphenyl)ethanol + NAD(+) | intracellular | 1.1.1.1, 1.1.1.90 | LVIS_0911 or MetaCyc_GJ8S_119_MONOMER or MetaCyc_GJ8S_254_MONOMER or MetaCyc_GJ8S_1019_MONOMER | -
3,4-Dihydroxyphenylacetaldehyde:NAD+ oxidoreductase | 2 H(+) + NADH(2-) + (3,4-dihydroxyphenyl)acetate ⇌ 3,4-dihydroxyphenylacetaldehyde + H2O + NAD(+) | intracellular | 1.2.1.29, 1.2.1.3, 1.2.1.5 | MetaCyc_GJ8S_323_MONOMER | -
3-Methoxy-4-hydroxyphenylglycolaldehyde:NAD+ oxidoreductase | 2 H(+) + NADH(2-) + vanillylmandelate ⇌ 3-methoxy-4-hydroxyphenylglycolaldehyde + H2O + NAD(+) | intracellular | 1.2.1.3, 1.2.1.5 | MetaCyc_GJ8S_323_MONOMER | -
R04777 | H(+) + CoA + p-Hydroxyphenylacetylglycine ⇌ glycine + 4-Hydroxyphenylacetyl-CoA | intracellular | 2.3.1.- | LVIS_0052 or LVIS_1734 | -
R03943 | H(+) + S-adenosyl-L-homocysteine + Hordenine ⇌ S-adenosyl-L-methionine + N-methyltyraminium | intracellular | 2.1.1.- | LVIS_0862 or LVIS_1026 or LVIS_2103 | -
L-tyrosine:2-oxoglutarate aminotransferase | 2-oxoglutarate + L-tyrosine zwitterion ⇌ 3-(4-hydroxyphenyl)pyruvate + L-glutamate | intracellular | 2.6.1.1, 2.6.1.5, 2.6.1.57, 2.6.1.9 | - | -